One subsystem of AGORA2 Escherichia coli KTE71, a genome-scale metabolic model of Escherichia coli KTE71, version 2.01: 9 reactions and 10 genes.

1. Ferrochelatase, Cytosol
   Fe2+ + Protoporphyrin => 2 proton + Protoheme  (cytosol)
   Genes: A1UE_RS19240

2. Heme O synthase, EC 2.5.1.-
   Farnesyl diphosphate + Water + Protoheme => Heme O + Diphosphate  (cytosol)
   Genes: A1UE_RS19470

3. glutamate-1-semialdehyde aminotransferase, EC 5.4.3.8
   L-Glutamate 1-semialdehyde <=> 5-Amino-4-oxopentanoate  (cytosol)
   Genes: A1UE_RS20780

4. Porphobilinogen Synthase, EC 4.2.1.24
   2 5-Amino-4-oxopentanoate => 2 Water + proton + Porphobilinogen  (cytosol)
   Genes: A1UE_RS19780

5. Hydroxymethylbilane Synthase, EC 2.5.1.61, 4.3.1.8
   Water + 4 Porphobilinogen => Hydroxymethylbilane + 4 Ammonium  (cytosol)
   Genes: A1UE_RS00825

6. Uroporphyrinogen-Iii Synthase, EC 4.2.1.75
   Hydroxymethylbilane => Water + Uroporphyrinogen III  (cytosol)
   Genes: A1UE_RS00830 or (A1UE_RS19890 or WP_001275859.1)

7. Uroporphyrinogen Decarboxylase (Uroporphyrinogen Iii), EC 4.1.1.37
   4 proton + Uroporphyrinogen III => 4 Carbon dioxide + Coproporphyrinogen III  (cytosol)
   Genes: A1UE_RS23735

8. Coproporphyrinogen Oxidase (O2 Required), EC 1.3.3.3
   Coproporphyrinogen III + 2 proton + O2 => 2 Carbon dioxide + 2 Water + Protoporphyrinogen IX  (cytosol)
   Genes: A1UE_RS08055

9. uroporphyrinogen decarboxylase (uroporphyrinogen I), EC 4.1.1.37
   UroporphyrinogenI + 4 proton => 4 Carbon dioxide + Coproporphyrinogen I  (cytosol)
   Genes: A1UE_RS23735

Genes: A1UE_RS08055, A1UE_RS19240, A1UE_RS20780, A1UE_RS19470, A1UE_RS00825, A1UE_RS19780, A1UE_RS00830, A1UE_RS19890, WP_001275859.1, A1UE_RS23735

Subsystem: Heme synthesis